# De Novo Triacylglycerol Biosynthesis TG(15:0/22:1(13Z)/18:1(11Z)) (SMP0151572)

Organism: Bos taurus
Category: Metabolite Pathway / Metabolic
Propagated by homology from SMP0017260

## Summary
A triglyceride (TG, triacylglycerol, TAG, or triacylglyceride) is an ester derived from glycerol and three fatty acids. Triglycerides are the main constituents of body fat in humans and other animals, as well as vegetable fat. They are also present in the blood to enable the bidirectional transference of adipose fat and blood glucose from the liver, and are a major component of human skin oils. (Wikipedia) De novo biosynthesis of triglycerides is also known as the phosphatidic acid pathway, and it is mainly associated with the liver and adipose tissue. All membrane-localized enzymes are coloured dark green in the image. First, dihydroxyacetone phosphate (or glycerone phosphate) from glycolysis is used by the cytosolic enzyme glycerol-3-phosphate dehydrogenase [NAD(+)] to synthesize sn-glycerol 3-phosphate. Second, the mitochondrial outer membrane enzyme glycerol-3-phosphate acyltransferase esterifies an acyl-group to the sn-1 position of sn-glycerol 3-phosphate to form 1-acyl-sn-glycerol 3-phosphate (lysophosphatidic acid or LPA). The next three steps are localized to the endoplasmic reticulum membrane. The enzyme 1-acyl-sn-glycerol-3-phosphate acyltransferase converts LPA into phosphatidic acid (1,2-diacyl-sn-glycerol 3-phosphate) by esterifying an acyl-group to the sn-2 position of the glycerol backbone. Next, magnesium-dependent phosphatidate phosphatase catalyzes the conversion of phosphatidic acid into diacylglycerol. Last, the enzyme diacylglycerol O-acyltransferase synthesizes triacylglycerol from diacylglycerol and a fatty acyl-CoA.

## Reactions among these elements
1. Dihydroxyacetone phosphate + NADH => Glycerol 3-phosphate + NAD; enzyme: Glycerol-3-phosphate dehydrogenase [NAD(+)], cytoplasmic (GPD1)
2. Pentadecanoyl-CoA + Glycerol 3-phosphate => Coenzyme A + LysoPA(15:0/0:0); enzyme: Glycerol-3-phosphate acyltransferase (GNPAT), glycerol-3-phosphate acyltransferase
3. LysoPA(15:0/0:0) + Erucoyl-CoA => Coenzyme A + PA(15:0/22:1(13Z)); enzyme: 1-Acyl-sn-glycerol-3-phosphate acyltransferase (AGPAT1)
4. PA(15:0/22:1(13Z)) + Water => DG(15:0/22:1(13Z)/0:0) + Phosphate; enzyme: Phosphatidate phosphatase
5. DG(15:0/22:1(13Z)/0:0) + cis-Vaccenoyl-CoA => TG(15:0/22:1(13Z)/18:1(11Z)) + Coenzyme A; enzyme: Diacylglycerol O-acyltransferase

## Proteins
Glycerol-3-phosphate dehydrogenase [NAD(+)], cytoplasmic (GPD1, Q5EA88)

## Metabolites
cis-Vaccenoyl-CoA; Coenzyme A; DG(15:0/22:1(13Z)/0:0); Dihydroxyacetone phosphate; Erucoyl-CoA; Glycerol 3-phosphate; Hydrogen Ion; LysoPA(15:0/0:0); NAD; NADH; PA(15:0/22:1(13Z)); Pentadecanoyl-CoA; Phosphate; TG(15:0/22:1(13Z)/18:1(11Z)); Water

## References
PMID 16305752, PMID 16276094, PMID 11860120, PMID 19393038, PMID 11827942, PMID 12077321